sporopollenin precursors biosynthesis in an organism or community that the file does not name
Subsystem of L_lactis_310 (DriesClose/Validation-PaRMMoSaHN), a genome-scale metabolic model of an organism or community that the file does not name. It holds 47 reactions and 1 gene.

1. Butanoate:CoA ligase (AMP-forming) (rxn00873_c0), EC 6.2.1.2, 6.2.1.3
   ATP + CoA + Butyrate → PPi + H+ + AMP + Butyryl-CoA  (cytosol)
   Genes: MAHDIM_04390

2. FACOAL140(ISO) (rxn05247_c0), EC 6.2.1.2, 6.2.1.3
   ATP + CoA + fa1 → PPi + AMP + fa1coa  (cytosol)
   Genes: MAHDIM_04390

3. FACOAL150(anteiso) (rxn05248_c0), EC 6.2.1.2, 6.2.1.3
   ATP + CoA + fa4 → PPi + AMP + fa4coa  (cytosol)
   Genes: MAHDIM_04390

4. FACOAL150(ISO) (rxn05249_c0), EC 6.2.1.2, 6.2.1.3
   ATP + CoA + fa3 → PPi + AMP + fa3coa  (cytosol)
   Genes: MAHDIM_04390

5. FACOAL160(ISO) (rxn05250_c0), EC 6.2.1.2, 6.2.1.3
   ATP + CoA + fa6 → PPi + AMP + fa6coa  (cytosol)
   Genes: MAHDIM_04390

6. FACOAL170(anteiso) (rxn05251_c0), EC 6.2.1.2, 6.2.1.3
   ATP + CoA + fa12 → PPi + AMP + fa12coa  (cytosol)
   Genes: MAHDIM_04390

7. FACOAL170(ISO) (rxn05252_c0), EC 6.2.1.2, 6.2.1.3
   ATP + CoA + fa11 → PPi + AMP + fa11coa  (cytosol)
   Genes: MAHDIM_04390

8. fatty-acid-CoA ligase (decanoate transport via vectoral Co-A coupling) (rxn08448_c0), EC 6.2.1.2, 6.2.1.3
   ATP [cytosol] + CoA [cytosol] + H+ [extracellular space] + Decanoate [extracellular space] → PPi [cytosol] + 2 H+ [cytosol] + AMP [cytosol] + Decanoyl-CoA [cytosol]
   Genes: MAHDIM_04390

9. decanoyl-CoA hydrolase (rxn08439_c0), EC 3.1.2.2
   H2O + Decanoyl-CoA → H+ + CoA + Decanoate  (cytosol)

10. fatty-acid--CoA ligase (decanoate), peroxisomal (rxn09453_c0), EC 6.2.1.2, 6.2.1.3
   ATP + CoA + Decanoate → PPi + H+ + AMP + Decanoyl-CoA  (cytosol)
   Genes: MAHDIM_04390

11. fatty-acid-CoA ligase (dodecanoate transport via vectoral Co-A coupling) (rxn08449_c0), EC 6.2.1.2, 6.2.1.3
   ATP [cytosol] + CoA [cytosol] + H+ [extracellular space] + ddca [extracellular space] → PPi [cytosol] + 2 H+ [cytosol] + AMP [cytosol] + Lauroyl-CoA [cytosol]
   Genes: MAHDIM_04390

12. lauroyl-CoA hydrolase (rxn08440_c0), EC 3.1.2.2
   H2O + Lauroyl-CoA → H+ + CoA + ddca  (cytosol)

13. acyl-coenzyme A ligase (rxn09452_c0), EC 6.2.1.2, 6.2.1.3
   ATP + CoA + ddca → PPi + H+ + AMP + Lauroyl-CoA  (cytosol)
   Genes: MAHDIM_04390

14. fatty-acid-CoA ligase (tetradecanoate transport via vectoral Co-A coupling) (rxn08450_c0), EC 6.2.1.2, 6.2.1.3
   ATP [cytosol] + CoA [cytosol] + H+ [extracellular space] + Myristic acid [extracellular space] → PPi [cytosol] + 2 H+ [cytosol] + AMP [cytosol] + Myristoyl-CoA [cytosol]
   Genes: MAHDIM_04390

15. myristoyl-CoA hydrolase (rxn08441_c0), EC 3.1.2.2
   H2O + Myristoyl-CoA → H+ + CoA + Myristic acid  (cytosol)

16. acyl-coenzyme A ligase (rxn05736_c0), EC 6.2.1.2, 6.2.1.3
   ATP + CoA + Myristic acid → PPi + H+ + AMP + Myristoyl-CoA  (cytosol)
   Genes: MAHDIM_04390

17. fatty-acid-CoA ligase (tetradecenoate transport via vectoral Co-A coupling) (rxn08451_c0), EC 6.2.1.2, 6.2.1.3
   ATP [cytosol] + CoA [cytosol] + H+ [extracellular space] + tetradecenoate [extracellular space] → PPi [cytosol] + H+ [cytosol] + AMP [cytosol] + Tetradecenoyl-CoA [cytosol]
   Genes: MAHDIM_04390

18. fatty-acid-CoA ligase (hexadecanoate transport via vectoral Co-A coupling) (rxn08452_c0), EC 6.2.1.2, 6.2.1.3
   ATP [cytosol] + CoA [cytosol] + H+ [extracellular space] + Palmitate [extracellular space] → PPi [cytosol] + 2 H+ [cytosol] + AMP [cytosol] + Palmitoyl-CoA [cytosol]
   Genes: MAHDIM_04390

19. Palmitoyl-CoA hydrolase (rxn00943_c0), EC 3.1.2.2
   H2O + Palmitoyl-CoA → H+ + CoA + Palmitate  (cytosol)

20. Palmitate:CoA ligase (AMP-forming) (rxn00947_c0), EC 6.2.1.2, 6.2.1.3
   ATP + CoA + Palmitate → PPi + H+ + AMP + Palmitoyl-CoA  (cytosol)
   Genes: MAHDIM_04390

21. fatty-acid-CoA ligase (hexadecenoate transport via vectoral Co-A coupling) (rxn08453_c0), EC 6.2.1.2, 6.2.1.3
   ATP [cytosol] + CoA [cytosol] + H+ [extracellular space] + hexadecenoate [extracellular space] → PPi [cytosol] + H+ [cytosol] + AMP [cytosol] + Hexadecenoyl-CoA [cytosol]
   Genes: MAHDIM_04390

22. fatty-acid-CoA ligase (octadecanoate transport via vectoral Co-A coupling) (rxn08454_c0), EC 6.2.1.2, 6.2.1.3
   ATP [cytosol] + CoA [cytosol] + H+ [extracellular space] + ocdca [extracellular space] → PPi [cytosol] + 2 H+ [cytosol] + AMP [cytosol] + strcoa [cytosol]
   Genes: MAHDIM_04390

23. Stearoyl-CoA hydrolase (rxn08444_c0), EC 3.1.2.2
   H2O + strcoa → H+ + CoA + ocdca  (cytosol)

24. acyl-coenzyme A ligase (rxn09449_c0), EC 6.2.1.2, 6.2.1.3
   ATP + CoA + ocdca → PPi + H+ + AMP + strcoa  (cytosol)
   Genes: MAHDIM_04390

25. fatty-acid-CoA ligase (octadecenoate transport via vectoral Co-A coupling) (rxn08455_c0), EC 6.2.1.2, 6.2.1.3
   ATP [cytosol] + CoA [cytosol] + H+ [extracellular space] + octadecenoate [extracellular space] → PPi [cytosol] + H+ [cytosol] + AMP [cytosol] + Octadecenoyl-CoA [cytosol]
   Genes: MAHDIM_04390

26. fatty-acid-CoA ligase (hexanoate transport via vectoral Co-A coupling) (rxn08456_c0), EC 6.2.1.2, 6.2.1.3
   ATP [cytosol] + CoA [cytosol] + H+ [extracellular space] + Hexanoate [extracellular space] → PPi [cytosol] + 2 H+ [cytosol] + AMP [cytosol] + Hexanoyl-CoA [cytosol]
   Genes: MAHDIM_04390

27. fatty-acid-CoA ligase (octanoate transport via vectoral Co-A coupling) (rxn08457_c0), EC 6.2.1.2, 6.2.1.3
   ATP [cytosol] + CoA [cytosol] + H+ [extracellular space] + octanoate [extracellular space] → PPi [cytosol] + 2 H+ [cytosol] + AMP [cytosol] + Octanoyl-CoA [cytosol]
   Genes: MAHDIM_04390

28. octanoyl-CoA ligase (rxn09444_c0), EC 6.2.1.2, 6.2.1.3
   ATP + CoA + octanoate → PPi + H+ + AMP + Octanoyl-CoA  (cytosol)
   Genes: MAHDIM_04390

29. fatty-acid--CoA ligase (octadecynoate) (rxn09447_c0), EC 6.2.1.2, 6.2.1.3
   ATP + CoA + octadecynoate → PPi + AMP + Octadecynoyl-CoA  (cytosol)
   Genes: MAHDIM_04390

30. fatty-acid--CoA ligase (Iso-C16:1) (rxn10019_c0), EC 6.2.1.2, 6.2.1.3
   ATP + CoA + Fatty acid (Iso-C16:1) ⇌ PPi + H+ + AMP + Iso-C16:1 CoA  (cytosol)
   Genes: MAHDIM_04390

31. fatty-acid--CoA ligase (anteiso-C17:1) (rxn10020_c0), EC 6.2.1.2, 6.2.1.3
   ATP + CoA + Fatty acid (Anteiso-C17:1) ⇌ PPi + H+ + AMP + Anteiso-C17:1 CoA  (cytosol)
   Genes: MAHDIM_04390

32. fatty-acid--CoA ligase (Iso-C17:1) (rxn10021_c0), EC 6.2.1.2, 6.2.1.3
   ATP + CoA + Fatty acid (Iso-C17:1) ⇌ PPi + H+ + AMP + Iso-C17:1 CoA  (cytosol)
   Genes: MAHDIM_04390

33. fatty-acid--CoA ligase (Iso-C14:0) (rxn10404_c0), EC 6.2.1.2, 6.2.1.3
   ATP + CoA + fa1 → PPi + AMP + Iso-C14:0 CoA  (cytosol)
   Genes: MAHDIM_04390

34. fatty-acid--CoA ligase (anteiso-C15:0) (rxn10405_c0), EC 6.2.1.2, 6.2.1.3
   ATP + CoA + fa4 → PPi + AMP + Anteiso-C15:0 CoA  (cytosol)
   Genes: MAHDIM_04390

35. fatty-acid--CoA ligase (Iso-C15:0) (rxn10406_c0), EC 6.2.1.2, 6.2.1.3
   ATP + CoA + fa3 → PPi + AMP + Iso-C15:0 CoA  (cytosol)
   Genes: MAHDIM_04390

36. fatty-acid--CoA ligase (Iso-C16:0) (rxn10407_c0), EC 6.2.1.2, 6.2.1.3
   ATP + CoA + fa6 → PPi + AMP + Iso-C16:0 CoA  (cytosol)
   Genes: MAHDIM_04390

37. fatty-acid--CoA ligase (Iso-C17:0) (rxn10409_c0), EC 6.2.1.2, 6.2.1.3
   ATP + CoA + fa11 → PPi + AMP + Iso-C17:0 CoA  (cytosol)
   Genes: MAHDIM_04390

38. Icosanoyl-CoA hydrolase (rxn11710_c0), EC 3.1.2.2
   H2O + Icosanoyl-CoA → 2 H+ + CoA + Arachidic acid  (cytosol)

39. Oleoyl-CoA hydrolase (rxn11711_c0), EC 3.1.2.2
   H2O + Oleoyl-CoA → H+ + CoA + Oleate  (cytosol)

40. acyl coa transferase (c18:1(c9)) (rxn12282_c0), EC 6.2.1.2, 6.2.1.3
   ATP + CoA + Oleate → PPi + H+ + AMP + cis-octadec-9-enoyl-coa  (cytosol)
   Genes: MAHDIM_04390

41. Linoleoyl-CoA hydrolase (rxn11712_c0), EC 3.1.2.2
   H2O + Linoleoyl-CoA → 2 H+ + CoA + Linoleate  (cytosol)

42. rxn11713 (rxn11713_c0), EC 3.1.2.2
   H2O + alpha-Linolenoyl-CoA → 2 H+ + CoA + Linolenate  (cytosol)

43. rxn11714 (rxn11714_c0), EC 3.1.2.2
   H2O + (5Z,8Z,11Z,14Z,17Z)-Icosapentaenoyl-CoA → 2 H+ + CoA + Eicosapentaenoic acid  (cytosol)

44. rxn11715 (rxn11715_c0), EC 3.1.2.2
   H2O + (4Z,7Z,10Z,13Z,16Z,19Z)-Docosahexaenoyl-CoA → 2 H+ + CoA + Docosahexaenoic acid  (cytosol)

45. rxn11716 (rxn11716_c0), EC 3.1.2.2
   H2O + gamma-Linolenoyl-CoA → 2 H+ + CoA + Gamolenic acid  (cytosol)

46. rxn11717 (rxn11717_c0), EC 3.1.2.2
   H2O + 8,11,14-Icosatrienoyl-CoA → 2 H+ + CoA + 8,11,14-Icosatrienoate  (cytosol)

47. rxn11718 (rxn11718_c0), EC 3.1.2.2
   H2O + Arachidonyl-CoA → 2 H+ + CoA + Arachidonate  (cytosol)